A KEGG organism pathway
Organism: Serratia sp. SCBI (Prokaryotes > Bacteria > Enterobacteria > Serratia)
Genes are placed on KEGG's reference pathway by orthology. The organism may not use every step.
Only part of this genome's gene assignments is listed here.

Genes
SERRSCBI_09640: isocitrate dehydrogenase [K00031; EC 1.1.1.42]
SERRSCBI_03365: long-chain-fatty-acid--CoA ligase [K01897; EC 6.2.1.3]
SERRSCBI_11615: AMP-dependent synthetase and ligase [K01897; EC 6.2.1.3]
SERRSCBI_13040: long-chain-fatty-acid--CoA ligase [K01897; EC 6.2.1.3]
nudC (SERRSCBI_01320): NADH pyrophosphatase [K03426; EC 3.6.1.22]
SERRSCBI_16440: catalase [K03781; EC 1.11.1.6]
SERRSCBI_00390: superoxide dismutase [K04564; EC 1.15.1.1]
SERRSCBI_10445: superoxide dismutase [K04564; EC 1.15.1.1]
SERRSCBI_10510: Superoxide dismutase [K04565; EC 1.15.1.1]

The pathway described above: Peroxisome - Serratia sp. SCBI
KEGG pathway sers04146
Class: Cellular Processes > Transport and catabolism
